Hepatic triacylglycerol lipase (gene LIPC, UniProt P11150, HMDBP00226, locus 15q21-q23); also called HL, Hepatic lipase, Lipase member C (part 15 of 28)

Organism: Homo sapiens

Associated metabolites
TG(18:1(11Z)/22:6(4Z,7Z,10Z,13Z,16Z,19Z)/20:1(11Z)); TG(18:1(11Z)/22:6(4Z,7Z,10Z,13Z,16Z,19Z)/20:3(5Z,8Z,11Z)); TG(18:1(11Z)/22:6(4Z,7Z,10Z,13Z,16Z,19Z)/22:1(13Z)); TG(18:1(11Z)/22:6(4Z,7Z,10Z,13Z,16Z,19Z)/24:1(15Z)); TG(18:1(11Z)/22:6(4Z,7Z,10Z,13Z,16Z,19Z)/18:2(9Z,12Z)); TG(18:1(11Z)/22:6(4Z,7Z,10Z,13Z,16Z,19Z)/18:3(6Z,9Z,12Z)); TG(18:1(11Z)/22:6(4Z,7Z,10Z,13Z,16Z,19Z)/20:2n6); TG(18:1(11Z)/22:6(4Z,7Z,10Z,13Z,16Z,19Z)/20:3n6); TG(18:1(11Z)/22:6(4Z,7Z,10Z,13Z,16Z,19Z)/20:4(5Z,8Z,11Z,14Z)); TG(18:1(11Z)/22:6(4Z,7Z,10Z,13Z,16Z,19Z)/22:2(13Z,16Z)); TG(18:1(11Z)/22:6(4Z,7Z,10Z,13Z,16Z,19Z)/22:4(7Z,10Z,13Z,16Z)); TG(18:1(11Z)/22:6(4Z,7Z,10Z,13Z,16Z,19Z)/22:5(4Z,7Z,10Z,13Z,16Z)); TG(18:1(11Z)/22:6(4Z,7Z,10Z,13Z,16Z,19Z)/18:3(9Z,12Z,15Z)); TG(18:1(11Z)/22:6(4Z,7Z,10Z,13Z,16Z,19Z)/18:4(6Z,9Z,12Z,15Z)); TG(18:1(11Z)/22:6(4Z,7Z,10Z,13Z,16Z,19Z)/20:4(8Z,11Z,14Z,17Z)); TG(18:1(11Z)/22:6(4Z,7Z,10Z,13Z,16Z,19Z)/20:5(5Z,8Z,11Z,14Z,17Z)); TG(18:1(11Z)/22:6(4Z,7Z,10Z,13Z,16Z,19Z)/22:5(7Z,10Z,13Z,16Z,19Z)); TG(18:1(11Z)/22:6(4Z,7Z,10Z,13Z,16Z,19Z)/22:6(4Z,7Z,10Z,13Z,16Z,19Z)); TG(18:1(11Z)/22:6(4Z,7Z,10Z,13Z,16Z,19Z)/O-18:0); TG(18:1(11Z)/O-18:0/18:1(11Z)); TG(18:1(11Z)/O-18:0/18:1(9Z)); TG(18:1(11Z)/O-18:0/20:1(11Z)); TG(18:1(11Z)/O-18:0/20:3(5Z,8Z,11Z)); TG(18:1(11Z)/O-18:0/22:1(13Z)); TG(18:1(11Z)/O-18:0/24:1(15Z)); TG(18:1(11Z)/O-18:0/18:2(9Z,12Z)); TG(18:1(11Z)/O-18:0/18:3(6Z,9Z,12Z)); TG(18:1(11Z)/O-18:0/20:2n6); TG(18:1(11Z)/O-18:0/20:3n6); TG(18:1(11Z)/O-18:0/20:4(5Z,8Z,11Z,14Z)); TG(18:1(11Z)/O-18:0/22:2(13Z,16Z)); TG(18:1(11Z)/O-18:0/22:4(7Z,10Z,13Z,16Z)); TG(18:1(11Z)/O-18:0/22:5(4Z,7Z,10Z,13Z,16Z)); TG(18:1(11Z)/O-18:0/18:3(9Z,12Z,15Z)); TG(18:1(11Z)/O-18:0/18:4(6Z,9Z,12Z,15Z)); TG(18:1(11Z)/O-18:0/20:4(8Z,11Z,14Z,17Z)); TG(18:1(11Z)/O-18:0/20:5(5Z,8Z,11Z,14Z,17Z)); TG(18:1(11Z)/O-18:0/22:5(7Z,10Z,13Z,16Z,19Z)); TG(18:1(11Z)/O-18:0/22:6(4Z,7Z,10Z,13Z,16Z,19Z)); TG(18:1(9Z)/14:0/20:1(11Z)); TG(18:1(9Z)/14:0/20:3(5Z,8Z,11Z)); TG(18:1(9Z)/14:0/22:1(13Z)); TG(18:1(9Z)/14:0/24:1(15Z)); TG(18:1(9Z)/14:0/18:3(6Z,9Z,12Z)); TG(18:1(9Z)/14:0/20:2n6); TG(18:1(9Z)/14:0/20:3n6); TG(18:1(9Z)/14:0/22:2(13Z,16Z)); TG(18:1(9Z)/14:0/22:4(7Z,10Z,13Z,16Z)); TG(18:1(9Z)/14:0/22:5(4Z,7Z,10Z,13Z,16Z)); TG(18:1(9Z)/14:0/18:3(9Z,12Z,15Z)); TG(18:1(9Z)/14:0/18:4(6Z,9Z,12Z,15Z)); TG(18:1(9Z)/14:0/20:4(8Z,11Z,14Z,17Z)); TG(18:1(9Z)/14:0/20:5(5Z,8Z,11Z,14Z,17Z)); TG(18:1(9Z)/14:0/22:5(7Z,10Z,13Z,16Z,19Z)); TG(18:1(9Z)/14:0/22:6(4Z,7Z,10Z,13Z,16Z,19Z)); TG(18:1(9Z)/14:0/O-18:0); TG(18:1(9Z)/15:0/18:1(9Z)); TG(18:1(9Z)/15:0/20:1(11Z)); TG(18:1(9Z)/15:0/20:3(5Z,8Z,11Z)); TG(18:1(9Z)/15:0/22:1(13Z)); TG(18:1(9Z)/15:0/24:1(15Z)); TG(18:1(9Z)/15:0/18:2(9Z,12Z)); TG(18:1(9Z)/15:0/18:3(6Z,9Z,12Z)); TG(18:1(9Z)/15:0/20:2n6); TG(18:1(9Z)/15:0/20:3n6); TG(18:1(9Z)/15:0/20:4(5Z,8Z,11Z,14Z)); TG(18:1(9Z)/15:0/22:2(13Z,16Z)); TG(18:1(9Z)/15:0/22:4(7Z,10Z,13Z,16Z)); TG(18:1(9Z)/15:0/22:5(4Z,7Z,10Z,13Z,16Z)); TG(18:1(9Z)/15:0/18:3(9Z,12Z,15Z)); TG(18:1(9Z)/15:0/18:4(6Z,9Z,12Z,15Z)); TG(18:1(9Z)/15:0/20:4(8Z,11Z,14Z,17Z)); TG(18:1(9Z)/15:0/20:5(5Z,8Z,11Z,14Z,17Z)); TG(18:1(9Z)/15:0/22:5(7Z,10Z,13Z,16Z,19Z)); TG(18:1(9Z)/15:0/22:6(4Z,7Z,10Z,13Z,16Z,19Z)); TG(18:1(9Z)/15:0/O-18:0); TG(18:1(9Z)/16:0/18:1(9Z)); TG(18:1(9Z)/16:0/20:1(11Z)); TG(18:1(9Z)/16:0/20:3(5Z,8Z,11Z)); TG(18:1(9Z)/16:0/22:1(13Z)); TG(18:1(9Z)/16:0/24:1(15Z)); TG(18:1(9Z)/16:0/18:2(9Z,12Z)); TG(18:1(9Z)/16:0/18:3(6Z,9Z,12Z)); TG(18:1(9Z)/16:0/20:3n6); TG(18:1(9Z)/16:0/20:4(5Z,8Z,11Z,14Z)); TG(18:1(9Z)/16:0/22:2(13Z,16Z)); TG(18:1(9Z)/16:0/22:4(7Z,10Z,13Z,16Z)); TG(18:1(9Z)/16:0/22:5(4Z,7Z,10Z,13Z,16Z)); TG(18:1(9Z)/16:0/18:4(6Z,9Z,12Z,15Z)); TG(18:1(9Z)/16:0/20:4(8Z,11Z,14Z,17Z)); TG(18:1(9Z)/16:0/O-18:0); TG(18:1(9Z)/18:0/18:1(9Z)); TG(18:1(9Z)/18:0/20:1(11Z)); TG(18:1(9Z)/18:0/20:3(5Z,8Z,11Z)); TG(18:1(9Z)/18:0/22:1(13Z)); TG(18:1(9Z)/18:0/24:1(15Z)); TG(18:1(9Z)/18:0/18:2(9Z,12Z)); TG(18:1(9Z)/18:0/18:3(6Z,9Z,12Z)); TG(18:1(9Z)/18:0/20:2n6); TG(18:1(9Z)/18:0/20:3n6); TG(18:1(9Z)/18:0/20:4(5Z,8Z,11Z,14Z)); TG(18:1(9Z)/18:0/22:2(13Z,16Z)); TG(18:1(9Z)/18:0/22:4(7Z,10Z,13Z,16Z)); TG(18:1(9Z)/18:0/22:5(4Z,7Z,10Z,13Z,16Z)); TG(18:1(9Z)/18:0/18:4(6Z,9Z,12Z,15Z)); TG(18:1(9Z)/18:0/20:4(8Z,11Z,14Z,17Z)); TG(18:1(9Z)/18:0/20:5(5Z,8Z,11Z,14Z,17Z)); TG(18:1(9Z)/18:0/22:5(7Z,10Z,13Z,16Z,19Z)); TG(18:1(9Z)/18:0/22:6(4Z,7Z,10Z,13Z,16Z,19Z)); TG(18:1(9Z)/18:0/O-18:0); TG(18:1(9Z)/20:0/18:1(9Z)); TG(18:1(9Z)/20:0/20:3(5Z,8Z,11Z)); TG(18:1(9Z)/20:0/22:1(13Z)); TG(18:1(9Z)/20:0/24:1(15Z)); TG(18:1(9Z)/20:0/18:2(9Z,12Z)); TG(18:1(9Z)/20:0/18:3(6Z,9Z,12Z)); TG(18:1(9Z)/20:0/20:2n6); TG(18:1(9Z)/20:0/20:3n6); TG(18:1(9Z)/20:0/22:2(13Z,16Z)); TG(18:1(9Z)/20:0/22:4(7Z,10Z,13Z,16Z)); TG(18:1(9Z)/20:0/22:5(4Z,7Z,10Z,13Z,16Z)); TG(18:1(9Z)/20:0/18:3(9Z,12Z,15Z)); TG(18:1(9Z)/20:0/18:4(6Z,9Z,12Z,15Z)); TG(18:1(9Z)/20:0/20:4(8Z,11Z,14Z,17Z)); TG(18:1(9Z)/20:0/20:5(5Z,8Z,11Z,14Z,17Z)); TG(18:1(9Z)/20:0/22:5(7Z,10Z,13Z,16Z,19Z)); TG(18:1(9Z)/20:0/22:6(4Z,7Z,10Z,13Z,16Z,19Z)); TG(18:1(9Z)/20:0/O-18:0); TG(18:1(9Z)/22:0/18:1(9Z)); TG(18:1(9Z)/22:0/20:1(11Z)); TG(18:1(9Z)/22:0/20:3(5Z,8Z,11Z)); TG(18:1(9Z)/22:0/22:1(13Z)); TG(18:1(9Z)/22:0/24:1(15Z)); TG(18:1(9Z)/22:0/18:2(9Z,12Z)); TG(18:1(9Z)/22:0/18:3(6Z,9Z,12Z)); TG(18:1(9Z)/22:0/20:2n6); TG(18:1(9Z)/22:0/20:3n6); TG(18:1(9Z)/22:0/20:4(5Z,8Z,11Z,14Z)); TG(18:1(9Z)/22:0/22:2(13Z,16Z)); TG(18:1(9Z)/22:0/22:4(7Z,10Z,13Z,16Z)); TG(18:1(9Z)/22:0/22:5(4Z,7Z,10Z,13Z,16Z)); TG(18:1(9Z)/22:0/18:3(9Z,12Z,15Z)); TG(18:1(9Z)/22:0/18:4(6Z,9Z,12Z,15Z)); TG(18:1(9Z)/22:0/20:4(8Z,11Z,14Z,17Z)); TG(18:1(9Z)/22:0/20:5(5Z,8Z,11Z,14Z,17Z)); TG(18:1(9Z)/22:0/22:5(7Z,10Z,13Z,16Z,19Z)); TG(18:1(9Z)/22:0/22:6(4Z,7Z,10Z,13Z,16Z,19Z)); TG(18:1(9Z)/22:0/O-18:0); TG(18:1(9Z)/24:0/18:1(9Z)); TG(18:1(9Z)/24:0/20:1(11Z)); TG(18:1(9Z)/24:0/20:3(5Z,8Z,11Z)); TG(18:1(9Z)/24:0/22:1(13Z)); TG(18:1(9Z)/24:0/24:1(15Z)); TG(18:1(9Z)/24:0/18:2(9Z,12Z)); TG(18:1(9Z)/24:0/18:3(6Z,9Z,12Z)); TG(18:1(9Z)/24:0/20:2n6); TG(18:1(9Z)/24:0/20:3n6); TG(18:1(9Z)/24:0/20:4(5Z,8Z,11Z,14Z)); TG(18:1(9Z)/24:0/22:2(13Z,16Z)); TG(18:1(9Z)/24:0/22:4(7Z,10Z,13Z,16Z)); TG(18:1(9Z)/24:0/22:5(4Z,7Z,10Z,13Z,16Z)); TG(18:1(9Z)/24:0/18:3(9Z,12Z,15Z)); TG(18:1(9Z)/24:0/18:4(6Z,9Z,12Z,15Z)); TG(18:1(9Z)/24:0/20:4(8Z,11Z,14Z,17Z)); TG(18:1(9Z)/24:0/20:5(5Z,8Z,11Z,14Z,17Z)); TG(18:1(9Z)/24:0/22:5(7Z,10Z,13Z,16Z,19Z)); TG(18:1(9Z)/24:0/22:6(4Z,7Z,10Z,13Z,16Z,19Z)); TG(18:1(9Z)/24:0/O-18:0); TG(18:1(9Z)/14:1(9Z)/18:1(9Z)); TG(18:1(9Z)/14:1(9Z)/20:1(11Z)); TG(18:1(9Z)/14:1(9Z)/20:3(5Z,8Z,11Z)); TG(18:1(9Z)/14:1(9Z)/22:1(13Z)); TG(18:1(9Z)/14:1(9Z)/24:1(15Z)); TG(18:1(9Z)/14:1(9Z)/18:2(9Z,12Z)); TG(18:1(9Z)/14:1(9Z)/18:3(6Z,9Z,12Z)); TG(18:1(9Z)/14:1(9Z)/20:2n6); TG(18:1(9Z)/14:1(9Z)/20:3n6); TG(18:1(9Z)/14:1(9Z)/20:4(5Z,8Z,11Z,14Z)); TG(18:1(9Z)/14:1(9Z)/22:2(13Z,16Z)); TG(18:1(9Z)/14:1(9Z)/22:4(7Z,10Z,13Z,16Z)); TG(18:1(9Z)/14:1(9Z)/22:5(4Z,7Z,10Z,13Z,16Z)); TG(18:1(9Z)/14:1(9Z)/18:3(9Z,12Z,15Z)); TG(18:1(9Z)/14:1(9Z)/18:4(6Z,9Z,12Z,15Z)); TG(18:1(9Z)/14:1(9Z)/20:4(8Z,11Z,14Z,17Z)); TG(18:1(9Z)/14:1(9Z)/20:5(5Z,8Z,11Z,14Z,17Z)); TG(18:1(9Z)/14:1(9Z)/22:5(7Z,10Z,13Z,16Z,19Z)); TG(18:1(9Z)/14:1(9Z)/22:6(4Z,7Z,10Z,13Z,16Z,19Z)); TG(18:1(9Z)/14:1(9Z)/O-18:0); TG(18:1(9Z)/16:1(9Z)/18:1(9Z)); TG(18:1(9Z)/16:1(9Z)/20:1(11Z)); TG(18:1(9Z)/16:1(9Z)/20:3(5Z,8Z,11Z)); TG(18:1(9Z)/16:1(9Z)/22:1(13Z)); TG(18:1(9Z)/16:1(9Z)/24:1(15Z)); TG(18:1(9Z)/16:1(9Z)/18:2(9Z,12Z)); TG(18:1(9Z)/16:1(9Z)/18:3(6Z,9Z,12Z)); TG(18:1(9Z)/16:1(9Z)/20:2n6); TG(18:1(9Z)/16:1(9Z)/20:3n6); TG(18:1(9Z)/16:1(9Z)/20:4(5Z,8Z,11Z,14Z)); TG(18:1(9Z)/16:1(9Z)/22:2(13Z,16Z)); TG(18:1(9Z)/16:1(9Z)/22:4(7Z,10Z,13Z,16Z)); TG(18:1(9Z)/16:1(9Z)/22:5(4Z,7Z,10Z,13Z,16Z)); TG(18:1(9Z)/16:1(9Z)/18:3(9Z,12Z,15Z)); TG(18:1(9Z)/16:1(9Z)/18:4(6Z,9Z,12Z,15Z)); TG(18:1(9Z)/16:1(9Z)/20:4(8Z,11Z,14Z,17Z)); TG(18:1(9Z)/16:1(9Z)/20:5(5Z,8Z,11Z,14Z,17Z)); TG(18:1(9Z)/16:1(9Z)/22:5(7Z,10Z,13Z,16Z,19Z)); TG(18:1(9Z)/16:1(9Z)/22:6(4Z,7Z,10Z,13Z,16Z,19Z)); TG(18:1(9Z)/16:1(9Z)/O-18:0); TG(18:1(9Z)/18:1(11Z)/20:1(11Z)); TG(18:1(9Z)/18:1(11Z)/20:3(5Z,8Z,11Z)); TG(18:1(9Z)/18:1(11Z)/22:1(13Z)); TG(18:1(9Z)/18:1(11Z)/24:1(15Z)); TG(18:1(9Z)/18:1(11Z)/18:3(6Z,9Z,12Z)); TG(18:1(9Z)/18:1(11Z)/20:2n6); TG(18:1(9Z)/18:1(11Z)/20:3n6); TG(18:1(9Z)/18:1(11Z)/20:4(5Z,8Z,11Z,14Z)); TG(18:1(9Z)/18:1(11Z)/22:2(13Z,16Z)); TG(18:1(9Z)/18:1(11Z)/22:4(7Z,10Z,13Z,16Z)); TG(18:1(9Z)/18:1(11Z)/22:5(4Z,7Z,10Z,13Z,16Z)); TG(18:1(9Z)/18:1(11Z)/18:3(9Z,12Z,15Z)); TG(18:1(9Z)/18:1(11Z)/18:4(6Z,9Z,12Z,15Z)); TG(18:1(9Z)/18:1(11Z)/20:4(8Z,11Z,14Z,17Z)); TG(18:1(9Z)/18:1(11Z)/20:5(5Z,8Z,11Z,14Z,17Z)); TG(18:1(9Z)/18:1(11Z)/22:5(7Z,10Z,13Z,16Z,19Z)); TG(18:1(9Z)/18:1(11Z)/22:6(4Z,7Z,10Z,13Z,16Z,19Z)); TG(18:1(9Z)/18:1(11Z)/O-18:0); TG(18:1(9Z)/18:1(9Z)/24:1(15Z)); TG(18:1(9Z)/18:1(9Z)/22:2(13Z,16Z)); TG(18:1(9Z)/18:1(9Z)/22:5(4Z,7Z,10Z,13Z,16Z)); TG(18:1(9Z)/18:1(9Z)/18:4(6Z,9Z,12Z,15Z)); TG(18:1(9Z)/18:1(9Z)/20:4(8Z,11Z,14Z,17Z)); TG(18:1(9Z)/18:1(9Z)/O-18:0); TG(18:1(9Z)/20:1(11Z)/18:1(9Z)); TG(18:1(9Z)/20:1(11Z)/20:3(5Z,8Z,11Z)); TG(18:1(9Z)/20:1(11Z)/22:1(13Z)); TG(18:1(9Z)/20:1(11Z)/24:1(15Z)); TG(18:1(9Z)/20:1(11Z)/18:2(9Z,12Z)); TG(18:1(9Z)/20:1(11Z)/18:3(6Z,9Z,12Z)); TG(18:1(9Z)/20:1(11Z)/20:2n6); TG(18:1(9Z)/20:1(11Z)/20:3n6); TG(18:1(9Z)/20:1(11Z)/22:2(13Z,16Z)); TG(18:1(9Z)/20:1(11Z)/22:4(7Z,10Z,13Z,16Z)); TG(18:1(9Z)/20:1(11Z)/22:5(4Z,7Z,10Z,13Z,16Z)); TG(18:1(9Z)/20:1(11Z)/18:3(9Z,12Z,15Z)); TG(18:1(9Z)/20:1(11Z)/18:4(6Z,9Z,12Z,15Z)); TG(18:1(9Z)/20:1(11Z)/20:4(8Z,11Z,14Z,17Z)); TG(18:1(9Z)/20:1(11Z)/20:5(5Z,8Z,11Z,14Z,17Z)); TG(18:1(9Z)/20:1(11Z)/22:5(7Z,10Z,13Z,16Z,19Z)); TG(18:1(9Z)/20:1(11Z)/22:6(4Z,7Z,10Z,13Z,16Z,19Z)); TG(18:1(9Z)/20:1(11Z)/O-18:0); TG(18:1(9Z)/20:3(5Z,8Z,11Z)/18:1(9Z)); TG(18:1(9Z)/20:3(5Z,8Z,11Z)/20:1(11Z)); TG(18:1(9Z)/20:3(5Z,8Z,11Z)/20:3(5Z,8Z,11Z)); TG(18:1(9Z)/20:3(5Z,8Z,11Z)/22:1(13Z)); TG(18:1(9Z)/20:3(5Z,8Z,11Z)/24:1(15Z)); TG(18:1(9Z)/20:3(5Z,8Z,11Z)/18:2(9Z,12Z)); TG(18:1(9Z)/20:3(5Z,8Z,11Z)/18:3(6Z,9Z,12Z)); TG(18:1(9Z)/20:3(5Z,8Z,11Z)/20:2n6); TG(18:1(9Z)/20:3(5Z,8Z,11Z)/20:3n6); TG(18:1(9Z)/20:3(5Z,8Z,11Z)/20:4(5Z,8Z,11Z,14Z)); TG(18:1(9Z)/20:3(5Z,8Z,11Z)/22:2(13Z,16Z)); TG(18:1(9Z)/20:3(5Z,8Z,11Z)/22:4(7Z,10Z,13Z,16Z)); TG(18:1(9Z)/20:3(5Z,8Z,11Z)/22:5(4Z,7Z,10Z,13Z,16Z)); TG(18:1(9Z)/20:3(5Z,8Z,11Z)/18:3(9Z,12Z,15Z)); TG(18:1(9Z)/20:3(5Z,8Z,11Z)/18:4(6Z,9Z,12Z,15Z)); TG(18:1(9Z)/20:3(5Z,8Z,11Z)/20:4(8Z,11Z,14Z,17Z)); TG(18:1(9Z)/20:3(5Z,8Z,11Z)/20:5(5Z,8Z,11Z,14Z,17Z)); TG(18:1(9Z)/20:3(5Z,8Z,11Z)/22:5(7Z,10Z,13Z,16Z,19Z)); TG(18:1(9Z)/20:3(5Z,8Z,11Z)/22:6(4Z,7Z,10Z,13Z,16Z,19Z)); TG(18:1(9Z)/20:3(5Z,8Z,11Z)/O-18:0); TG(18:1(9Z)/22:1(13Z)/18:1(9Z)); TG(18:1(9Z)/22:1(13Z)/20:1(11Z)); TG(18:1(9Z)/22:1(13Z)/20:3(5Z,8Z,11Z)); TG(18:1(9Z)/22:1(13Z)/22:1(13Z)); TG(18:1(9Z)/22:1(13Z)/24:1(15Z)); TG(18:1(9Z)/22:1(13Z)/18:2(9Z,12Z)); TG(18:1(9Z)/22:1(13Z)/18:3(6Z,9Z,12Z)); TG(18:1(9Z)/22:1(13Z)/20:2n6); TG(18:1(9Z)/22:1(13Z)/20:3n6); TG(18:1(9Z)/22:1(13Z)/20:4(5Z,8Z,11Z,14Z)); TG(18:1(9Z)/22:1(13Z)/22:2(13Z,16Z)); TG(18:1(9Z)/22:1(13Z)/22:4(7Z,10Z,13Z,16Z)); TG(18:1(9Z)/22:1(13Z)/22:5(4Z,7Z,10Z,13Z,16Z)); TG(18:1(9Z)/22:1(13Z)/18:3(9Z,12Z,15Z)); TG(18:1(9Z)/22:1(13Z)/18:4(6Z,9Z,12Z,15Z)); TG(18:1(9Z)/22:1(13Z)/20:4(8Z,11Z,14Z,17Z)); TG(18:1(9Z)/22:1(13Z)/20:5(5Z,8Z,11Z,14Z,17Z)); TG(18:1(9Z)/22:1(13Z)/22:5(7Z,10Z,13Z,16Z,19Z)); TG(18:1(9Z)/22:1(13Z)/22:6(4Z,7Z,10Z,13Z,16Z,19Z)); TG(18:1(9Z)/22:1(13Z)/O-18:0); TG(18:1(9Z)/24:1(15Z)/18:1(9Z)); TG(18:1(9Z)/24:1(15Z)/20:1(11Z)); TG(18:1(9Z)/24:1(15Z)/20:3(5Z,8Z,11Z)); TG(18:1(9Z)/24:1(15Z)/22:1(13Z)); TG(18:1(9Z)/24:1(15Z)/24:1(15Z)); TG(18:1(9Z)/24:1(15Z)/18:2(9Z,12Z)); TG(18:1(9Z)/24:1(15Z)/18:3(6Z,9Z,12Z)); TG(18:1(9Z)/24:1(15Z)/20:2n6); TG(18:1(9Z)/24:1(15Z)/20:3n6); TG(18:1(9Z)/24:1(15Z)/20:4(5Z,8Z,11Z,14Z)); TG(18:1(9Z)/24:1(15Z)/22:2(13Z,16Z)); TG(18:1(9Z)/24:1(15Z)/22:4(7Z,10Z,13Z,16Z)); TG(18:1(9Z)/24:1(15Z)/22:5(4Z,7Z,10Z,13Z,16Z)); TG(18:1(9Z)/24:1(15Z)/18:3(9Z,12Z,15Z)); TG(18:1(9Z)/24:1(15Z)/18:4(6Z,9Z,12Z,15Z)); TG(18:1(9Z)/24:1(15Z)/20:4(8Z,11Z,14Z,17Z)); TG(18:1(9Z)/24:1(15Z)/20:5(5Z,8Z,11Z,14Z,17Z)); TG(18:1(9Z)/24:1(15Z)/22:5(7Z,10Z,13Z,16Z,19Z)); TG(18:1(9Z)/24:1(15Z)/22:6(4Z,7Z,10Z,13Z,16Z,19Z)); TG(18:1(9Z)/24:1(15Z)/O-18:0); TG(18:1(9Z)/18:2(9Z,12Z)/18:1(9Z)); TG(18:1(9Z)/18:2(9Z,12Z)/20:3(5Z,8Z,11Z)); TG(18:1(9Z)/18:2(9Z,12Z)/22:1(13Z)); TG(18:1(9Z)/18:2(9Z,12Z)/24:1(15Z)); TG(18:1(9Z)/18:2(9Z,12Z)/18:3(6Z,9Z,12Z)); TG(18:1(9Z)/18:2(9Z,12Z)/20:2n6); TG(18:1(9Z)/18:2(9Z,12Z)/20:3n6); TG(18:1(9Z)/18:2(9Z,12Z)/22:2(13Z,16Z)); TG(18:1(9Z)/18:2(9Z,12Z)/22:4(7Z,10Z,13Z,16Z)); TG(18:1(9Z)/18:2(9Z,12Z)/22:5(4Z,7Z,10Z,13Z,16Z)); TG(18:1(9Z)/18:2(9Z,12Z)/18:3(9Z,12Z,15Z)); TG(18:1(9Z)/18:2(9Z,12Z)/18:4(6Z,9Z,12Z,15Z)); TG(18:1(9Z)/18:2(9Z,12Z)/20:4(8Z,11Z,14Z,17Z)); TG(18:1(9Z)/18:2(9Z,12Z)/20:5(5Z,8Z,11Z,14Z,17Z)); TG(18:1(9Z)/18:2(9Z,12Z)/22:5(7Z,10Z,13Z,16Z,19Z)); TG(18:1(9Z)/18:2(9Z,12Z)/22:6(4Z,7Z,10Z,13Z,16Z,19Z)); TG(18:1(9Z)/18:2(9Z,12Z)/O-18:0); TG(18:1(9Z)/18:3(6Z,9Z,12Z)/18:1(9Z)); TG(18:1(9Z)/18:3(6Z,9Z,12Z)/20:1(11Z)); TG(18:1(9Z)/18:3(6Z,9Z,12Z)/20:3(5Z,8Z,11Z)); TG(18:1(9Z)/18:3(6Z,9Z,12Z)/22:1(13Z)); TG(18:1(9Z)/18:3(6Z,9Z,12Z)/24:1(15Z)); TG(18:1(9Z)/18:3(6Z,9Z,12Z)/18:2(9Z,12Z)); TG(18:1(9Z)/18:3(6Z,9Z,12Z)/18:3(6Z,9Z,12Z)); TG(18:1(9Z)/18:3(6Z,9Z,12Z)/20:2n6); TG(18:1(9Z)/18:3(6Z,9Z,12Z)/20:3n6); TG(18:1(9Z)/18:3(6Z,9Z,12Z)/20:4(5Z,8Z,11Z,14Z)); TG(18:1(9Z)/18:3(6Z,9Z,12Z)/22:2(13Z,16Z)); TG(18:1(9Z)/18:3(6Z,9Z,12Z)/22:4(7Z,10Z,13Z,16Z)); TG(18:1(9Z)/18:3(6Z,9Z,12Z)/22:5(4Z,7Z,10Z,13Z,16Z)); TG(18:1(9Z)/18:3(6Z,9Z,12Z)/18:3(9Z,12Z,15Z)); TG(18:1(9Z)/18:3(6Z,9Z,12Z)/18:4(6Z,9Z,12Z,15Z)); TG(18:1(9Z)/18:3(6Z,9Z,12Z)/20:4(8Z,11Z,14Z,17Z)); TG(18:1(9Z)/18:3(6Z,9Z,12Z)/20:5(5Z,8Z,11Z,14Z,17Z)); TG(18:1(9Z)/18:3(6Z,9Z,12Z)/22:5(7Z,10Z,13Z,16Z,19Z)); TG(18:1(9Z)/18:3(6Z,9Z,12Z)/22:6(4Z,7Z,10Z,13Z,16Z,19Z)); TG(18:1(9Z)/18:3(6Z,9Z,12Z)/O-18:0); TG(18:1(9Z)/20:2n6/18:1(9Z)); TG(18:1(9Z)/20:2n6/20:1(11Z)); TG(18:1(9Z)/20:2n6/20:3(5Z,8Z,11Z)); TG(18:1(9Z)/20:2n6/22:1(13Z)); TG(18:1(9Z)/20:2n6/24:1(15Z)); TG(18:1(9Z)/20:2n6/18:2(9Z,12Z)); TG(18:1(9Z)/20:2n6/18:3(6Z,9Z,12Z)); TG(18:1(9Z)/20:2n6/20:2n6); TG(18:1(9Z)/20:2n6/20:3n6); TG(18:1(9Z)/20:2n6/20:4(5Z,8Z,11Z,14Z)); TG(18:1(9Z)/20:2n6/22:2(13Z,16Z)); TG(18:1(9Z)/20:2n6/22:4(7Z,10Z,13Z,16Z)); TG(18:1(9Z)/20:2n6/22:5(4Z,7Z,10Z,13Z,16Z)); TG(18:1(9Z)/20:2n6/18:3(9Z,12Z,15Z)); TG(18:1(9Z)/20:2n6/18:4(6Z,9Z,12Z,15Z)); TG(18:1(9Z)/20:2n6/20:4(8Z,11Z,14Z,17Z)); TG(18:1(9Z)/20:2n6/20:5(5Z,8Z,11Z,14Z,17Z)); TG(18:1(9Z)/20:2n6/22:5(7Z,10Z,13Z,16Z,19Z)); TG(18:1(9Z)/20:2n6/22:6(4Z,7Z,10Z,13Z,16Z,19Z)); TG(18:1(9Z)/20:2n6/O-18:0); TG(18:1(9Z)/20:3n6/18:1(9Z)); TG(18:1(9Z)/20:3n6/20:1(11Z)); TG(18:1(9Z)/20:3n6/20:3(5Z,8Z,11Z)); TG(18:1(9Z)/20:3n6/22:1(13Z)); TG(18:1(9Z)/20:3n6/24:1(15Z)); TG(18:1(9Z)/20:3n6/18:2(9Z,12Z)); TG(18:1(9Z)/20:3n6/18:3(6Z,9Z,12Z)); TG(18:1(9Z)/20:3n6/20:2n6); TG(18:1(9Z)/20:3n6/20:3n6); TG(18:1(9Z)/20:3n6/20:4(5Z,8Z,11Z,14Z)); TG(18:1(9Z)/20:3n6/22:2(13Z,16Z)); TG(18:1(9Z)/20:3n6/22:4(7Z,10Z,13Z,16Z)); TG(18:1(9Z)/20:3n6/22:5(4Z,7Z,10Z,13Z,16Z)); TG(18:1(9Z)/20:3n6/18:3(9Z,12Z,15Z)); TG(18:1(9Z)/20:3n6/18:4(6Z,9Z,12Z,15Z)); TG(18:1(9Z)/20:3n6/20:4(8Z,11Z,14Z,17Z)); TG(18:1(9Z)/20:3n6/20:5(5Z,8Z,11Z,14Z,17Z)); TG(18:1(9Z)/20:3n6/22:5(7Z,10Z,13Z,16Z,19Z)); TG(18:1(9Z)/20:3n6/22:6(4Z,7Z,10Z,13Z,16Z,19Z)); TG(18:1(9Z)/20:3n6/O-18:0); TG(18:1(9Z)/20:4(5Z,8Z,11Z,14Z)/18:1(9Z)); TG(18:1(9Z)/20:4(5Z,8Z,11Z,14Z)/20:1(11Z)); TG(18:1(9Z)/20:4(5Z,8Z,11Z,14Z)/20:3(5Z,8Z,11Z)); TG(18:1(9Z)/20:4(5Z,8Z,11Z,14Z)/22:1(13Z)); TG(18:1(9Z)/20:4(5Z,8Z,11Z,14Z)/24:1(15Z)); TG(18:1(9Z)/20:4(5Z,8Z,11Z,14Z)/18:2(9Z,12Z)); TG(18:1(9Z)/20:4(5Z,8Z,11Z,14Z)/18:3(6Z,9Z,12Z)); TG(18:1(9Z)/20:4(5Z,8Z,11Z,14Z)/20:2n6); TG(18:1(9Z)/20:4(5Z,8Z,11Z,14Z)/20:3n6); TG(18:1(9Z)/20:4(5Z,8Z,11Z,14Z)/22:2(13Z,16Z)); TG(18:1(9Z)/20:4(5Z,8Z,11Z,14Z)/22:4(7Z,10Z,13Z,16Z)); TG(18:1(9Z)/20:4(5Z,8Z,11Z,14Z)/22:5(4Z,7Z,10Z,13Z,16Z)); TG(18:1(9Z)/20:4(5Z,8Z,11Z,14Z)/18:3(9Z,12Z,15Z)); TG(18:1(9Z)/20:4(5Z,8Z,11Z,14Z)/18:4(6Z,9Z,12Z,15Z)); TG(18:1(9Z)/20:4(5Z,8Z,11Z,14Z)/20:4(8Z,11Z,14Z,17Z)); TG(18:1(9Z)/20:4(5Z,8Z,11Z,14Z)/20:5(5Z,8Z,11Z,14Z,17Z)); TG(18:1(9Z)/20:4(5Z,8Z,11Z,14Z)/22:5(7Z,10Z,13Z,16Z,19Z)); TG(18:1(9Z)/20:4(5Z,8Z,11Z,14Z)/22:6(4Z,7Z,10Z,13Z,16Z,19Z)); TG(18:1(9Z)/20:4(5Z,8Z,11Z,14Z)/O-18:0); TG(18:1(9Z)/22:2(13Z,16Z)/18:1(9Z)); TG(18:1(9Z)/22:2(13Z,16Z)/20:1(11Z)); TG(18:1(9Z)/22:2(13Z,16Z)/20:3(5Z,8Z,11Z)); TG(18:1(9Z)/22:2(13Z,16Z)/22:1(13Z)); TG(18:1(9Z)/22:2(13Z,16Z)/24:1(15Z)); TG(18:1(9Z)/22:2(13Z,16Z)/18:2(9Z,12Z)); TG(18:1(9Z)/22:2(13Z,16Z)/18:3(6Z,9Z,12Z)); TG(18:1(9Z)/22:2(13Z,16Z)/20:2n6); TG(18:1(9Z)/22:2(13Z,16Z)/20:3n6); TG(18:1(9Z)/22:2(13Z,16Z)/20:4(5Z,8Z,11Z,14Z)); TG(18:1(9Z)/22:2(13Z,16Z)/22:2(13Z,16Z)); TG(18:1(9Z)/22:2(13Z,16Z)/22:4(7Z,10Z,13Z,16Z)); TG(18:1(9Z)/22:2(13Z,16Z)/22:5(4Z,7Z,10Z,13Z,16Z)); TG(18:1(9Z)/22:2(13Z,16Z)/18:3(9Z,12Z,15Z)); TG(18:1(9Z)/22:2(13Z,16Z)/18:4(6Z,9Z,12Z,15Z)); TG(18:1(9Z)/22:2(13Z,16Z)/20:4(8Z,11Z,14Z,17Z)); TG(18:1(9Z)/22:2(13Z,16Z)/20:5(5Z,8Z,11Z,14Z,17Z)); TG(18:1(9Z)/22:2(13Z,16Z)/22:5(7Z,10Z,13Z,16Z,19Z)); TG(18:1(9Z)/22:2(13Z,16Z)/22:6(4Z,7Z,10Z,13Z,16Z,19Z)); TG(18:1(9Z)/22:2(13Z,16Z)/O-18:0); TG(18:1(9Z)/22:4(7Z,10Z,13Z,16Z)/18:1(9Z)); TG(18:1(9Z)/22:4(7Z,10Z,13Z,16Z)/20:1(11Z)); TG(18:1(9Z)/22:4(7Z,10Z,13Z,16Z)/20:3(5Z,8Z,11Z)); TG(18:1(9Z)/22:4(7Z,10Z,13Z,16Z)/22:1(13Z)); TG(18:1(9Z)/22:4(7Z,10Z,13Z,16Z)/24:1(15Z)); TG(18:1(9Z)/22:4(7Z,10Z,13Z,16Z)/18:2(9Z,12Z)); TG(18:1(9Z)/22:4(7Z,10Z,13Z,16Z)/18:3(6Z,9Z,12Z)); TG(18:1(9Z)/22:4(7Z,10Z,13Z,16Z)/20:2n6); TG(18:1(9Z)/22:4(7Z,10Z,13Z,16Z)/20:3n6); TG(18:1(9Z)/22:4(7Z,10Z,13Z,16Z)/20:4(5Z,8Z,11Z,14Z)); TG(18:1(9Z)/22:4(7Z,10Z,13Z,16Z)/22:2(13Z,16Z)); TG(18:1(9Z)/22:4(7Z,10Z,13Z,16Z)/22:4(7Z,10Z,13Z,16Z)); TG(18:1(9Z)/22:4(7Z,10Z,13Z,16Z)/22:5(4Z,7Z,10Z,13Z,16Z)); TG(18:1(9Z)/22:4(7Z,10Z,13Z,16Z)/18:3(9Z,12Z,15Z)); TG(18:1(9Z)/22:4(7Z,10Z,13Z,16Z)/18:4(6Z,9Z,12Z,15Z)); TG(18:1(9Z)/22:4(7Z,10Z,13Z,16Z)/20:4(8Z,11Z,14Z,17Z)); TG(18:1(9Z)/22:4(7Z,10Z,13Z,16Z)/20:5(5Z,8Z,11Z,14Z,17Z)); TG(18:1(9Z)/22:4(7Z,10Z,13Z,16Z)/22:5(7Z,10Z,13Z,16Z,19Z)); TG(18:1(9Z)/22:4(7Z,10Z,13Z,16Z)/22:6(4Z,7Z,10Z,13Z,16Z,19Z)); TG(18:1(9Z)/22:4(7Z,10Z,13Z,16Z)/O-18:0); TG(18:1(9Z)/22:5(4Z,7Z,10Z,13Z,16Z)/18:1(9Z)); TG(18:1(9Z)/22:5(4Z,7Z,10Z,13Z,16Z)/20:1(11Z)); TG(18:1(9Z)/22:5(4Z,7Z,10Z,13Z,16Z)/20:3(5Z,8Z,11Z)); TG(18:1(9Z)/22:5(4Z,7Z,10Z,13Z,16Z)/22:1(13Z)); TG(18:1(9Z)/22:5(4Z,7Z,10Z,13Z,16Z)/24:1(15Z)); TG(18:1(9Z)/22:5(4Z,7Z,10Z,13Z,16Z)/18:2(9Z,12Z)); TG(18:1(9Z)/22:5(4Z,7Z,10Z,13Z,16Z)/18:3(6Z,9Z,12Z)); TG(18:1(9Z)/22:5(4Z,7Z,10Z,13Z,16Z)/20:2n6); TG(18:1(9Z)/22:5(4Z,7Z,10Z,13Z,16Z)/20:3n6); TG(18:1(9Z)/22:5(4Z,7Z,10Z,13Z,16Z)/20:4(5Z,8Z,11Z,14Z)); TG(18:1(9Z)/22:5(4Z,7Z,10Z,13Z,16Z)/22:2(13Z,16Z)); TG(18:1(9Z)/22:5(4Z,7Z,10Z,13Z,16Z)/22:4(7Z,10Z,13Z,16Z)); TG(18:1(9Z)/22:5(4Z,7Z,10Z,13Z,16Z)/22:5(4Z,7Z,10Z,13Z,16Z)); TG(18:1(9Z)/22:5(4Z,7Z,10Z,13Z,16Z)/18:3(9Z,12Z,15Z)); TG(18:1(9Z)/22:5(4Z,7Z,10Z,13Z,16Z)/18:4(6Z,9Z,12Z,15Z)); TG(18:1(9Z)/22:5(4Z,7Z,10Z,13Z,16Z)/20:4(8Z,11Z,14Z,17Z)); TG(18:1(9Z)/22:5(4Z,7Z,10Z,13Z,16Z)/20:5(5Z,8Z,11Z,14Z,17Z)); TG(18:1(9Z)/22:5(4Z,7Z,10Z,13Z,16Z)/22:5(7Z,10Z,13Z,16Z,19Z)); TG(18:1(9Z)/22:5(4Z,7Z,10Z,13Z,16Z)/22:6(4Z,7Z,10Z,13Z,16Z,19Z)); TG(18:1(9Z)/22:5(4Z,7Z,10Z,13Z,16Z)/O-18:0); TG(18:1(9Z)/18:3(9Z,12Z,15Z)/18:1(9Z)); TG(18:1(9Z)/18:3(9Z,12Z,15Z)/20:1(11Z)); TG(18:1(9Z)/18:3(9Z,12Z,15Z)/20:3(5Z,8Z,11Z)); TG(18:1(9Z)/18:3(9Z,12Z,15Z)/22:1(13Z)); TG(18:1(9Z)/18:3(9Z,12Z,15Z)/24:1(15Z)); TG(18:1(9Z)/18:3(9Z,12Z,15Z)/18:2(9Z,12Z)); TG(18:1(9Z)/18:3(9Z,12Z,15Z)/18:3(6Z,9Z,12Z)); TG(18:1(9Z)/18:3(9Z,12Z,15Z)/20:2n6); TG(18:1(9Z)/18:3(9Z,12Z,15Z)/20:3n6); TG(18:1(9Z)/18:3(9Z,12Z,15Z)/20:4(5Z,8Z,11Z,14Z)); TG(18:1(9Z)/18:3(9Z,12Z,15Z)/22:2(13Z,16Z)); TG(18:1(9Z)/18:3(9Z,12Z,15Z)/22:4(7Z,10Z,13Z,16Z)); TG(18:1(9Z)/18:3(9Z,12Z,15Z)/22:5(4Z,7Z,10Z,13Z,16Z)); TG(18:1(9Z)/18:3(9Z,12Z,15Z)/18:3(9Z,12Z,15Z)); TG(18:1(9Z)/18:3(9Z,12Z,15Z)/18:4(6Z,9Z,12Z,15Z)); TG(18:1(9Z)/18:3(9Z,12Z,15Z)/20:4(8Z,11Z,14Z,17Z)); TG(18:1(9Z)/18:3(9Z,12Z,15Z)/20:5(5Z,8Z,11Z,14Z,17Z)); TG(18:1(9Z)/18:3(9Z,12Z,15Z)/22:5(7Z,10Z,13Z,16Z,19Z)); TG(18:1(9Z)/18:3(9Z,12Z,15Z)/22:6(4Z,7Z,10Z,13Z,16Z,19Z)); TG(18:1(9Z)/18:3(9Z,12Z,15Z)/O-18:0); TG(18:1(9Z)/18:4(6Z,9Z,12Z,15Z)/18:1(9Z)); TG(18:1(9Z)/18:4(6Z,9Z,12Z,15Z)/20:1(11Z)); TG(18:1(9Z)/18:4(6Z,9Z,12Z,15Z)/20:3(5Z,8Z,11Z)); TG(18:1(9Z)/18:4(6Z,9Z,12Z,15Z)/22:1(13Z)); TG(18:1(9Z)/18:4(6Z,9Z,12Z,15Z)/24:1(15Z)); TG(18:1(9Z)/18:4(6Z,9Z,12Z,15Z)/18:2(9Z,12Z)); TG(18:1(9Z)/18:4(6Z,9Z,12Z,15Z)/18:3(6Z,9Z,12Z)); TG(18:1(9Z)/18:4(6Z,9Z,12Z,15Z)/20:2n6); TG(18:1(9Z)/18:4(6Z,9Z,12Z,15Z)/20:3n6); TG(18:1(9Z)/18:4(6Z,9Z,12Z,15Z)/20:4(5Z,8Z,11Z,14Z)); TG(18:1(9Z)/18:4(6Z,9Z,12Z,15Z)/22:2(13Z,16Z)); TG(18:1(9Z)/18:4(6Z,9Z,12Z,15Z)/22:4(7Z,10Z,13Z,16Z)); TG(18:1(9Z)/18:4(6Z,9Z,12Z,15Z)/22:5(4Z,7Z,10Z,13Z,16Z)); TG(18:1(9Z)/18:4(6Z,9Z,12Z,15Z)/18:3(9Z,12Z,15Z)); TG(18:1(9Z)/18:4(6Z,9Z,12Z,15Z)/18:4(6Z,9Z,12Z,15Z)); TG(18:1(9Z)/18:4(6Z,9Z,12Z,15Z)/20:4(8Z,11Z,14Z,17Z)); TG(18:1(9Z)/18:4(6Z,9Z,12Z,15Z)/20:5(5Z,8Z,11Z,14Z,17Z)); TG(18:1(9Z)/18:4(6Z,9Z,12Z,15Z)/22:5(7Z,10Z,13Z,16Z,19Z)); TG(18:1(9Z)/18:4(6Z,9Z,12Z,15Z)/22:6(4Z,7Z,10Z,13Z,16Z,19Z)); TG(18:1(9Z)/18:4(6Z,9Z,12Z,15Z)/O-18:0); TG(18:1(9Z)/20:4(8Z,11Z,14Z,17Z)/18:1(9Z)); TG(18:1(9Z)/20:4(8Z,11Z,14Z,17Z)/20:1(11Z)); TG(18:1(9Z)/20:4(8Z,11Z,14Z,17Z)/20:3(5Z,8Z,11Z)); TG(18:1(9Z)/20:4(8Z,11Z,14Z,17Z)/22:1(13Z)); TG(18:1(9Z)/20:4(8Z,11Z,14Z,17Z)/24:1(15Z)); TG(18:1(9Z)/20:4(8Z,11Z,14Z,17Z)/18:2(9Z,12Z)); TG(18:1(9Z)/20:4(8Z,11Z,14Z,17Z)/18:3(6Z,9Z,12Z)); TG(18:1(9Z)/20:4(8Z,11Z,14Z,17Z)/20:2n6); TG(18:1(9Z)/20:4(8Z,11Z,14Z,17Z)/20:3n6); TG(18:1(9Z)/20:4(8Z,11Z,14Z,17Z)/20:4(5Z,8Z,11Z,14Z)); TG(18:1(9Z)/20:4(8Z,11Z,14Z,17Z)/22:2(13Z,16Z)); TG(18:1(9Z)/20:4(8Z,11Z,14Z,17Z)/22:4(7Z,10Z,13Z,16Z)); TG(18:1(9Z)/20:4(8Z,11Z,14Z,17Z)/22:5(4Z,7Z,10Z,13Z,16Z)); TG(18:1(9Z)/20:4(8Z,11Z,14Z,17Z)/18:3(9Z,12Z,15Z)); TG(18:1(9Z)/20:4(8Z,11Z,14Z,17Z)/18:4(6Z,9Z,12Z,15Z)); TG(18:1(9Z)/20:4(8Z,11Z,14Z,17Z)/20:4(8Z,11Z,14Z,17Z)); TG(18:1(9Z)/20:4(8Z,11Z,14Z,17Z)/20:5(5Z,8Z,11Z,14Z,17Z)); TG(18:1(9Z)/20:4(8Z,11Z,14Z,17Z)/22:5(7Z,10Z,13Z,16Z,19Z)); TG(18:1(9Z)/20:4(8Z,11Z,14Z,17Z)/22:6(4Z,7Z,10Z,13Z,16Z,19Z)); TG(18:1(9Z)/20:4(8Z,11Z,14Z,17Z)/O-18:0); TG(18:1(9Z)/20:5(5Z,8Z,11Z,14Z,17Z)/18:1(9Z)); TG(18:1(9Z)/20:5(5Z,8Z,11Z,14Z,17Z)/20:1(11Z)); TG(18:1(9Z)/20:5(5Z,8Z,11Z,14Z,17Z)/20:3(5Z,8Z,11Z)); TG(18:1(9Z)/20:5(5Z,8Z,11Z,14Z,17Z)/22:1(13Z)); TG(18:1(9Z)/20:5(5Z,8Z,11Z,14Z,17Z)/24:1(15Z)); TG(18:1(9Z)/20:5(5Z,8Z,11Z,14Z,17Z)/18:2(9Z,12Z)); TG(18:1(9Z)/20:5(5Z,8Z,11Z,14Z,17Z)/18:3(6Z,9Z,12Z)); TG(18:1(9Z)/20:5(5Z,8Z,11Z,14Z,17Z)/20:2n6); TG(18:1(9Z)/20:5(5Z,8Z,11Z,14Z,17Z)/20:3n6); TG(18:1(9Z)/20:5(5Z,8Z,11Z,14Z,17Z)/20:4(5Z,8Z,11Z,14Z)); TG(18:1(9Z)/20:5(5Z,8Z,11Z,14Z,17Z)/22:2(13Z,16Z)); TG(18:1(9Z)/20:5(5Z,8Z,11Z,14Z,17Z)/22:4(7Z,10Z,13Z,16Z)); TG(18:1(9Z)/20:5(5Z,8Z,11Z,14Z,17Z)/22:5(4Z,7Z,10Z,13Z,16Z)); TG(18:1(9Z)/20:5(5Z,8Z,11Z,14Z,17Z)/18:3(9Z,12Z,15Z)); TG(18:1(9Z)/20:5(5Z,8Z,11Z,14Z,17Z)/18:4(6Z,9Z,12Z,15Z)); TG(18:1(9Z)/20:5(5Z,8Z,11Z,14Z,17Z)/20:4(8Z,11Z,14Z,17Z)); TG(18:1(9Z)/20:5(5Z,8Z,11Z,14Z,17Z)/20:5(5Z,8Z,11Z,14Z,17Z)); TG(18:1(9Z)/20:5(5Z,8Z,11Z,14Z,17Z)/22:5(7Z,10Z,13Z,16Z,19Z)); TG(18:1(9Z)/20:5(5Z,8Z,11Z,14Z,17Z)/22:6(4Z,7Z,10Z,13Z,16Z,19Z)); TG(18:1(9Z)/20:5(5Z,8Z,11Z,14Z,17Z)/O-18:0); TG(18:1(9Z)/22:5(7Z,10Z,13Z,16Z,19Z)/18:1(9Z)); TG(18:1(9Z)/22:5(7Z,10Z,13Z,16Z,19Z)/20:1(11Z)); TG(18:1(9Z)/22:5(7Z,10Z,13Z,16Z,19Z)/20:3(5Z,8Z,11Z)); TG(18:1(9Z)/22:5(7Z,10Z,13Z,16Z,19Z)/22:1(13Z)); TG(18:1(9Z)/22:5(7Z,10Z,13Z,16Z,19Z)/24:1(15Z)); TG(18:1(9Z)/22:5(7Z,10Z,13Z,16Z,19Z)/18:2(9Z,12Z)); TG(18:1(9Z)/22:5(7Z,10Z,13Z,16Z,19Z)/18:3(6Z,9Z,12Z)); TG(18:1(9Z)/22:5(7Z,10Z,13Z,16Z,19Z)/20:2n6); TG(18:1(9Z)/22:5(7Z,10Z,13Z,16Z,19Z)/20:3n6); TG(18:1(9Z)/22:5(7Z,10Z,13Z,16Z,19Z)/20:4(5Z,8Z,11Z,14Z)); TG(18:1(9Z)/22:5(7Z,10Z,13Z,16Z,19Z)/22:2(13Z,16Z)); TG(18:1(9Z)/22:5(7Z,10Z,13Z,16Z,19Z)/22:4(7Z,10Z,13Z,16Z)); TG(18:1(9Z)/22:5(7Z,10Z,13Z,16Z,19Z)/22:5(4Z,7Z,10Z,13Z,16Z)); TG(18:1(9Z)/22:5(7Z,10Z,13Z,16Z,19Z)/18:3(9Z,12Z,15Z))